One subsystem of Lactobacillus delbrueckii ZN7a-9 (Tjmoutinho/Lactobacillus), a genome-scale metabolic model of Lactobacillus delbrueckii: 3 reactions and 4 genes.
The model file names no subsystems; reactions are grouped by the subsystem or pathway that their identifiers have in BiGG, VMH, KEGG or MetaCyc, so a group may be only a fragment of its pathway.

1. trans-3-Chloro-2-propene-1-ol:NAD+ oxidoreductase, EC 1.1.1.1
   NAD + trans-3-Chloro-2-propene-1-ol <=> NADH + H+ + 3-Chloroallyl aldehyde  (cytosol)
   Genes: 1217420_._3_._peg_._19 or 1217420_._3_._peg_._718 or 1217420_._3_._peg_._891

2. cis-3-Chloro-2-propene-1-ol:NAD+ oxidoreductase, EC 1.1.1.1
   NAD + cis-3-Chloro-2-propene-1-ol <=> NADH + H+ + cis-3-Chloroallyl aldehyde  (cytosol)
   Genes: 1217420_._3_._peg_._19 or 1217420_._3_._peg_._718 or 1217420_._3_._peg_._891

3. dichloromethane chloride-lyase (adding H2O; chloride-hydrolysing; formaldehyde-forming), EC 4.5.1.3
   H2O + Dichloromethane <=> Formaldehyde + 2 H+ + 2 Cl-  (cytosol)
   Genes: 1217420_._3_._peg_._254

Genes: 1217420_._3_._peg_._19, 1217420_._3_._peg_._718, 1217420_._3_._peg_._891, 1217420_._3_._peg_._254

Subsystem: Chloroalkane and chloroalkene degradation